GCA_010120595.1 (dienerlab/2026_strain_course): PWY-8440
Organism: an organism or community that the file does not name
12 reactions and 3 genes.

1. Adenosine:phosphate alpha-D-ribosyltransferase (rxn01138_c0), EC 2.4.2.1
   Phosphate + Adenosine <=> Adenine + Ribose 1-phosphate  (cytosol)
   Genes: CP038020_1_1649 or CP038020_1_1653
   KEGG R01561; MetaNetX MNXR103343

2. Deoxyadenosine:orthophosphate ribosyltransferase (rxn01859_c0), EC 2.4.2.1
   Phosphate + Deoxyadenosine <=> Adenine + deoxyribose-1-phosphate  (cytosol)
   Genes: CP038020_1_1649 or CP038020_1_1653
   KEGG R02557; MetaNetX MNXR103344

3. Deoxyguanosine:orthophosphate ribosyltransferase (rxn01446_c0), EC 2.4.2.1
   Phosphate + Deoxyguanosine <=> Guanine + deoxyribose-1-phosphate  (cytosol)
   Genes: CP038020_1_1649 or CP038020_1_1653
   KEGG R01969; MetaNetX MNXR103346

4. guanosine:phosphate alpha-D-ribosyltransferase (rxn01548_c0), EC 2.4.2.1
   Phosphate + Guanosine <=> Ribose 1-phosphate + Guanine  (cytosol)
   Genes: CP038020_1_1649 or CP038020_1_1653
   KEGG R02147; MetaNetX MNXR103345

5. inosine:phosphate alpha-D-ribosyltransferase (rxn01358_c0), EC 2.4.2.1
   Phosphate + Inosine <=> Ribose 1-phosphate + HYXN  (cytosol)
   Genes: CP038020_1_1649 or CP038020_1_1653
   KEGG R01863; MetaNetX MNXR103347

6. Deoxyinosine:orthophosphate ribosyltransferase (rxn01985_c0), EC 2.4.2.1
   Phosphate + Deoxyinosine <=> HYXN + deoxyribose-1-phosphate  (cytosol)
   Genes: CP038020_1_1649 or CP038020_1_1653
   KEGG R02748; MetaNetX MNXR103348

7. deoxyuridine:orthophosphate 2-deoxy-D-ribosyltransferase (rxn01799_c0), EC 2.4.2.1
   Phosphate + Deoxyuridine <=> Uracil + deoxyribose-1-phosphate  (cytosol)
   Genes: CP038020_1_1649 or CP038020_1_1653
   KEGG R02484; MetaNetX MNXR97818

8. purine-nucleoside:phosphate ribosyltransferase (rxn01684_c0), EC 2.4.2.1
   Phosphate + Nebularine <=> Ribose 1-phosphate + Purine  (cytosol)
   Genes: CP038020_1_1649 or CP038020_1_1653
   KEGG R08368; MetaNetX MNXR103350

9. N-Ribosylnicotinamide:orthophosphate ribosyltransferase (rxn01646_c0), EC 2.4.2.1
   Phosphate + N-Ribosylnicotinamide => H+ + Ribose 1-phosphate + Nicotinamide  (cytosol)
   Genes: CP038020_1_1649 or CP038020_1_1653
   KEGG R02294; MetaNetX MNXR103048

10. Nicotinate D-ribonucleoside:orthophosphate ribosyltransferase (rxn01647_c0), EC 2.4.2.1
   Phosphate + Nicotinate D-ribonucleoside => H+ + Ribose 1-phosphate + Niacin  (cytosol)
   Genes: CP038020_1_1649 or CP038020_1_1653
   KEGG R02295; MetaNetX MNXR102011

11. Xanthosine:orthophosphate ribosyltransferase (rxn01649_c0), EC 2.4.2.1
   Phosphate + Xanthosine => Ribose 1-phosphate + XAN  (cytosol)
   Genes: CP038020_1_1649 or CP038020_1_1653
   KEGG R02297; MetaNetX MNXR103349

12. ribose 1,5-bisphosphate isomerase (rxn10594_c0), EC 5.3.1.29
   Ribose 1,5-bisphosphate <=> 2 H+ + D-Ribulose 1,5-bisphosphate  (cytosol)
   Genes: CP038020_1_2173
   KEGG R10555; MetaNetX MNXR103436